Amino sugar and nucleotide sugar metabolism in Chlorobium chlorochromatii (strain CaD3)
Subsystem of Path2Models BMID000000141417, a genome-scale metabolic model of Chlorobium chlorochromatii (strain CaD3). It holds 29 reactions and 39 genes.
The model assigns no subsystems; reactions are grouped by the KEGG pathway of their KEGG reaction, so a group may be only a fragment of its pathway. Arrows are two-way because the pipeline did not curate directions.

1. GDP-L-fucose:NADP+ 4-oxidoreductase (3,5-epimerizing), EC 1.1.1.271
   H(+) + GDP-4-dehydro-6-deoxy-alpha-D-mannose(2-) + NADPH <-> GDP-beta-L-fucose(2-) + NADP(+)  (intracellular)
   Genes: Cag_0651 or MetaCyc_GHBW_668_MONOMER

2. UDP-N-acetylmuramate:NADP+ oxidoreductase, EC 1.1.1.158
   H(+) + UDP-N-acetyl-3-O-(1-carboxylatovinyl)-alpha-D-glucosamine + NADPH <-> NADP(+) + UDP-N-acetyl-alpha-D-muramate  (intracellular)
   Genes: Cag_1430 or MetaCyc_GHBW_1443_MONOMER

3. UDP-N-acetylmuramate:NADP+ oxidoreductase, EC 1.1.1.158
   H(+) + NADH(2-) + UDP-N-acetyl-3-O-(1-carboxylatovinyl)-alpha-D-glucosamine <-> UDP-N-acetyl-alpha-D-muramate + NAD(+)  (intracellular)
   Genes: Cag_1430

4. UDP-glucose:NAD+ 6-oxidoreductase, EC 1.1.1.22
   H2O + UDP-D-glucose(2-) + 2 NAD(+) <-> 3 H(+) + 2 NADH(2-) + UDP-alpha-D-glucuronate(3-)  (intracellular)
   Genes: Cag_0821 or MetaCyc_GHBW_831_MONOMER

5. UDP-glucuronate 4-epimerase, EC 5.1.3.6
   UDP-alpha-D-galacturonate <-> UDP-alpha-D-glucuronate(3-)  (intracellular)
   Genes: Cag_1182

6. UDP-glucuronate 5'-epimerase, EC 5.1.3.12
   UDP-alpha-D-glucuronate(3-) <-> UDP-L-iduronate(3-)  (intracellular)
   Genes: MetaCyc_GHBW_1191_MONOMER

7. GDP-mannose 4,6-hydro-lyase (GDP-4-dehydro-6-deoxy-D-mannose-forming), EC 4.2.1.47
   H2O + GDP-4-dehydro-6-deoxy-alpha-D-mannose(2-) <-> GDP-alpha-D-mannose  (intracellular)
   Genes: Cag_0652 or MetaCyc_GHBW_669_MONOMER

8. GTP:alpha-D-mannose-1-phosphate guanylyltransferase, EC 2.7.7.13
   H(+) + GTP + alpha-D-mannose 1-phosphate(2-) <-> diphosphate(3-) + GDP-alpha-D-mannose  (intracellular)
   Genes: Cag_0193 or Cag_0518 or Cag_1821 or MetaCyc_GHBW_201_MONOMER

9. GDP:D-mannose-1-phosphate guanylyltransferase, EC 2.7.7.22
   H(+) + GDP-alpha-D-mannose + phosphate <-> H(+) + GDP(2-) + alpha-D-mannose 1-phosphate(2-)  (intracellular)
   Genes: Cag_0193 or Cag_0518 or Cag_1821 or MetaCyc_GHBW_532_MONOMER or MetaCyc_GHBW_1836_MONOMER

10. D-mannose 6-phosphate 1,6-phosphomutase, EC 5.4.2.8
   alpha-D-mannose 1-phosphate(2-) <-> D-mannopyranose 6-phosphate(2-)  (intracellular)
   Genes: Cag_0454 or MetaCyc_GHBW_463_MONOMER or MetaCyc_GHBW_485_MONOMER

11. D-mannose-6-phosphate aldose-ketose-isomerase, EC 5.3.1.8
   beta-D-fructofuranose 6-phosphate(2-) <-> D-mannopyranose 6-phosphate(2-)  (intracellular)
   Genes: Cag_0518 or MetaCyc_GHBW_532_MONOMER

12. UTP:N-acetyl-alpha-D-glucosamine-1-phosphate uridylyltransferase, EC 2.7.7.23
   H(+) + diphosphate(3-) + UDP-N-acetyl-alpha-D-glucosamine(2-) <-> H(+) + UTP (3-) + N-acetyl-alpha-D-glucosamine 1-phosphate(2-)  (intracellular)
   Genes: Cag_1451 or MetaCyc_GHBW_1463_MONOMER

13. Acetyl-CoA:D-glucosamine-1-phosphate N-acetyltransferase, EC 2.3.1.157
   H(+) + CoA + N-acetyl-alpha-D-glucosamine 1-phosphate(2-) <-> acetyl-CoA(4-) + alpha-D-glucosamine 1-phosphate(1-)  (intracellular)
   Genes: MetaCyc_GHBW_1463_MONOMER or MetaCyc_GHBW_1562_MONOMER

14. D-Glucosamine 1-phosphate 1,6-phosphomutase, EC 5.4.2.10, 5.4.2.2
   alpha-D-glucosamine 1-phosphate(1-) <-> 2-ammonio-2-deoxy-D-glucopyranose 6-phosphate(1-)  (intracellular)
   Genes: MetaCyc_GHBW_463_MONOMER

15. L-glutamine:D-fructose-6-phosphate isomerase (deaminating), EC 2.6.1.16
   L-glutamine zwitterion + beta-D-fructofuranose 6-phosphate(2-) <-> 2-ammonio-2-deoxy-D-glucopyranose 6-phosphate(1-) + L-glutamate  (intracellular)
   Genes: Cag_0005 or MetaCyc_GHBW_5_MONOMER

16. D-glucosamine-6-phosphate aminohydrolase (ketol isomerizing), EC 3.5.99.6
   H2O + 2-ammonio-2-deoxy-D-glucopyranose 6-phosphate(1-) <-> NH4(+) + beta-D-fructofuranose 6-phosphate(2-)  (intracellular)
   Genes: Cag_0005

17. alpha-D-Glucose 6-phosphate ketol-isomerase, EC 5.3.1.9
   beta-D-fructofuranose 6-phosphate(2-) <-> alpha-D-glucose 6-phosphate(2-)  (intracellular)
   Genes: Cag_0612 or MetaCyc_GHBW_627_MONOMER

18. ATP:alpha-D-glucose 6-phosphotransferase, EC 2.7.1.1, 2.7.1.2
   H(+) + alpha-D-glucose 6-phosphate(2-) + ADP <-> ATP + alpha-D-glucose  (intracellular)
   Genes: Cag_0199

19. Polyphosphate:D-glucose 6-phosphotransferase, EC 2.7.1.63
   an oligophosphate + alpha-D-glucose <-> an oligophosphate + alpha-D-glucose 6-phosphate(2-)  (intracellular)
   Genes: Cag_0199

20. alpha-D-Glucose 1-phosphate 1,6-phosphomutase, EC 5.4.2.10, 5.4.2.2, 5.4.2.5, 5.4.2.6, 5.4.2.8
   alpha-D-glucose 6-phosphate(2-) <-> alpha-D-glucose 1-phosphate(2-)  (intracellular)
   Genes: MetaCyc_GHBW_485_MONOMER

21. UTP:alpha-D-glucose-1-phosphate uridylyltransferase, EC 2.7.7.9
   H(+) + diphosphate(3-) + UDP-D-glucose(2-) <-> H(+) + UTP (3-) + alpha-D-glucose 1-phosphate(2-)  (intracellular)
   Genes: MetaCyc_GHBW_526_MONOMER

22. UDP-glucose:alpha-D-galactose-1-phosphate uridylyltransferase, EC 2.7.7.12
   alpha-D-galactose 1-phosphate(2-) + UDP-D-glucose(2-) <-> alpha-D-glucose 1-phosphate(2-) + UDP-alpha-D-galactose  (intracellular)

23. UDP-glucose 4-epimerase, EC 5.1.3.2
   UDP-D-glucose(2-) <-> UDP-alpha-D-galactose  (intracellular)
   Genes: Cag_0517 or MetaCyc_GHBW_531_MONOMER

24. CTP:N-acetylneuraminate cytidylyltransferase, EC 2.7.7.43
   H(+) + diphosphate(3-) + CMP-N-acetyl-beta-neuraminate <-> N-acetylneuraminate + CTP(3-)  (intracellular)
   Genes: Cag_1132

25. phosphoenolpyruvate:N-acetyl-D-mannosamine C-(1-carboxyvinyl)transferase (phosphate-hydrolysing, 2-carboxy-2-oxoethyl-forming), EC 2.5.1.56, 4.1.3.19
   H2O + N-acetyl-alpha-D-mannosamine + phosphoenolpyruvate <-> N-acetylneuraminate + phosphate  (intracellular)
   Genes: Cag_1072

26. CTP:N-glycoloylneuraminate cytidylyltransferase, EC 2.7.7.43
   H(+) + diphosphate(3-) + CMP-N-glycoloyl-beta-neuraminate(2-) <-> N-glycoloylneuraminate + CTP(3-)  (intracellular)
   Genes: Cag_1132

27. Phosphoenolpyruvate:UDP-N-acetyl-D-glucosamine 1-carboxyvinyl-transferase, EC 2.5.1.7
   UDP-N-acetyl-alpha-D-glucosamine(2-) + phosphoenolpyruvate <-> UDP-N-acetyl-3-O-(1-carboxylatovinyl)-alpha-D-glucosamine + phosphate  (intracellular)
   Genes: Cag_1282 or MetaCyc_GHBW_1293_MONOMER

28. chitobiose N-acetylglucosaminohydrolase, EC 3.2.1.52
   N,N'-diacetylchitobiose + H2O <-> 2 N-acetyl-D-glucosamine  (intracellular)
   Genes: Cag_1657 or Cag_1972 or MetaCyc_GHBW_1672_MONOMER or MetaCyc_GHBW_1985_MONOMER

29. phosphoenolpyruvate:N-acetyl-D-mannosamine-6-phosphate C-(1-carboxyvinyl)transferase (phosphate-hydrolysing, 2-carboxy-2-oxoethyl-forming), EC 2.5.1.56, 2.5.1.57
   N-acetyl-D-mannosamine-6-phosphate + H2O + phosphoenolpyruvate <-> N-acetylneuraminate-9-phosphate + phosphate  (intracellular)
   Genes: Cag_1072 or MetaCyc_GHBW_1079_MONOMER